Glycine and Serine Metabolism in Mus musculus
Subsystem of Published model iMM1415, a genome-scale metabolic model of Mus musculus. It holds 5 reactions and 5 genes.
The model file names no subsystems; reactions are grouped by the subsystem or pathway that their identifiers have in BiGG, VMH, KEGG or MetaCyc, so a group may be only a fragment of its pathway.

reaction | equation | compartment | EC | gene rule | PMID
GLYCK2: Glycerate kinase | ATP C10H12N5O13P3 + (R)-Glycerate -> D-Glycerate 2-phosphate + ADP C10H12N5O10P2 + H+ | cytosol | 2.7.1.165, 2.7.1.31 | - | -
PGCD: Phosphoglycerate dehydrogenase | 3-Phospho-D-glycerate + Nicotinamide adenine dinucleotide -> 3-Phosphohydroxypyruvate + H+ + Nicotinamide adenine dinucleotide - reduced | cytosol | 1.1.1.95 | Phgdh | -
PSERT: Phosphoserine transaminase | 3-Phosphohydroxypyruvate + L-Glutamate -> 2-Oxoglutarate + O-Phospho-L-serine | cytosol | 2.6.1.52 | Psat1 or Psat1 | -
PSP_L: Phosphoserine phosphatase (L-serine) | H2O + O-Phospho-L-serine -> Phosphate + L-Serine | cytosol | 3.1.3.3 | 8781 or Psph | -
GHMT2r: Glycine hydroxymethyltransferase, reversible | L-Serine + 5,6,7,8-Tetrahydrofolate <-> Glycine + H2O + 5,10-Methylenetetrahydrofolate | cytosol | 2.1.2.1 | Shmt1 or Shmt1 | -